AGORA2 Salmonella enterica subsp enterica serovar Enteritidis str 648903 1 6: Miscellaneous
Organism: Salmonella enterica subsp enterica serovar Enteritidis str 648903 1 6
15 reactions and 28 genes.

1. ADP:alpha-D-aldose-1-phosphate adenylyltransferase (AAPAT)
   ADP + beta-L-Aldose 1-phosphate <-> ADP-aldose + phosphate  (cytosol)
   Genes: WP_001092251.1

2. Amide hydrolase (AMDH)
   Amide + H2O <-> R total + Ammonium  (cytosol)
   Genes: WP_000800208.1 or SEEE0316_RS27825

3. cyclic 2,3-diphosphoglycerate synthase (CSDPGS)
   2,3-bisphosphonato-D-glycerate(5-) + ATP + H+ <-> ADP + Cyclic 2,3-bisphospho-D-glycerate + phosphate  (cytosol)
   Genes: SEEE0316_RS35075 or WP_001219253.1

4. D-Glyceraldehyde 3-phosphate phosphatase (GLYALDPP)
   L-arginine + Glyceraldehyde 3-phosphate <-> H+ + L-N2-(2-Carboxyethyl)arginine + phosphate  (cytosol)
   Genes: WP_000357287.1 or SEEE0316_RS36930

5. Carboxylic Acid Dissociation (H2CO3D), EC 4.2.1.1
   CO2 + H2O <-> H+ + Bicarbonate  (cytosol)
   Genes: SEEE0316_RS30310 or WP_000651591.1
   MetaNetX MNXR2856

6. Peptidylproline Cis-Trans-Isomerase (HMR_9492), EC 5.2.1.8
   Peptidylproline-(Omega=0) <-> Peptidylproline-(Omega=180)  (cytosol)
   Genes: WP_000861341.1 or WP_000969434.1
   Rhea 16240; KEGG R04273

7. Aminoacyl-tRNA Aminoacylhydrolase (HMR_9522), EC 3.1.1.29
   N-Substituted-Aminoacyl-tRNA + H2O -> N-Substituted-Amino-Acid + tRNA  (cytosol)
   Genes: SEEE0316_RS39555
   Rhea 54451; KEGG R04238

8. alcohol:NAD+ oxidoreductase (OHNADOR)
   2-Hydroxymethylnaphthalene + NAD+ <-> 2-Naphthaldehyde + H+ + NADH  (cytosol)
   Genes: SEEE0316_RS42505 or SEEE0316_RS44460 or WP_000645184.1 or WP_000152558.1 or WP_000864924.1 or SEEE0316_RS46775

9. alcohol:NAD+ oxidoreductase (OHOR)
   1-Hydroxymethylnaphthalene + NAD+ <-> 1-Naphthaldehyde + H+ + NADH  (cytosol)
   Genes: WP_000152558.1 or WP_000864924.1 or SEEE0316_RS46775 or WP_000645184.1 or SEEE0316_RS42505 or SEEE0316_RS44460

10. Orthophosphoric-monoester phosphohydrolase (alkaline optimum) (OPMEPH)
   H2O + Phosphate monoester <-> H+ + alcohol + phosphate  (cytosol)
   Genes: WP_000217902.1 or WP_000985570.1

11. NAD+:peptide-diphthamide N-(ADP-D-ribosyl)transferase (PDT)
   NAD+ + Peptide diphthamide <-> H+ + Nicotinamide + Peptide N-(ADP-D-ribosyl)diphthamide  (cytosol)
   Genes: WP_000477838.1 or SEEE0316_RS34280

12. primary_alcohol:NAD+ oxidoreductase (POHNADOR)
   Primary alcohol + NAD+ <-> Aldehyde + H+ + NADH  (cytosol)
   Genes: WP_000152558.1 or WP_000864924.1 or SEEE0316_RS46775 or SEEE0316_RS42505 or SEEE0316_RS44460 or WP_000645184.1

13. [Acetyl-CoA carboxylase] phosphate phosphohydrolase (PPH)
   [Acetyl-CoA carboxylase] phosphate + H2O <-> [Acetyl-CoA carboxylase] + H+ + phosphate  (cytosol)
   Genes: WP_000482226.1

14. Peroxidase (Multiple Substrates) (PRDX), EC 1.11.1.21, 1.11.1.6, 1.11.1.7
   Hydrogen peroxide + methanol -> formaldehyde + 2 H2O  (cytosol)
   Genes: (SEEE0316_RS26950 or WP_000019109.1 or WP_000488349.1 or SEEE0316_RS27890) or (WP_000244731.1 or SEEE0316_RS27890)
   Rhea 30694; KEGG R00602; MetaNetX MNXR103159

15. Secondary_alcohol:NAD+ oxidoreductase (SOHOR)
   Secondary alcohol + NAD+ <-> H+ + Ketone + NADH  (cytosol)
   Genes: WP_000645184.1 or SEEE0316_RS44460 or SEEE0316_RS42505 or SEEE0316_RS46775 or WP_000864924.1 or WP_000152558.1